Ligilactobacillus_salivarius_MAG_02__testmultiplegenomes.RAST.fbamodel (TheMEMOLab/SalmonMicrobialGenomeAtlas_SMGA): Porphyrin and chlorophyll metabolism
Organism: Ligilactobacillus salivarius
12 reactions.
The model file names no subsystems; reactions are grouped by the subsystem or pathway that their identifiers have in BiGG, VMH, KEGG or MetaCyc, so a group may be only a fragment of its pathway.

1. Nicotinate nucleotide dimethylbenzimidazole phospho D ribosyltransferase, EC 2.4.2.21
   Dimethylbenzimidazole + Nicotinate ribonucleotide -> H+ + Niacin + alpha-Ribazole 5'-phosphate  (cytosol_0)
   Genes: unknown gene

2. alpha-ribazole 5-phosphate phosphatase, EC 3.1.3.73
   H2O + alpha-Ribazole 5'-phosphate -> alpha-Ribazole + Phosphate  (cytosol_0)
   Genes: unknown gene

3. Adenosylcobalamin 5'-phosphate synthase, EC 2.7.8.26
   alpha-Ribazole + Adenosylcobinamide-GDP -> GMP + Calomide + H+  (cytosol_0)
   Genes: unknown gene

4. 5 aminolevulinate hydro lyase adding 5 aminolevulinate and cyclizing porphobilinogen forming, EC 4.2.1.24
   2 5-Aminolevulinate -> 2 H2O + Porphobilinogen + H+  (cytosol_0)
   Genes: unknown gene

5. porphobilinogen 4 2 carboxyethyl 3 carboxymethylpyrrol 2 ylmethyltransferase hydrolysing, EC 2.5.1.61, 4.3.1.8
   4 Porphobilinogen + H2O -> Hydroxymethylbilane + 4 NH3  (cytosol_0)
   Genes: unknown gene

6. Hydroxymethylbilane hydro-lyase(cyclizing), EC 4.2.1.75
   Hydroxymethylbilane -> H2O + UroporphyrinogenIII  (cytosol_0)
   Genes: unknown gene

7. S-Adenosyl-L-methionine:uroporphyrin-III C-methyltransferase, EC 2.1.1.107
   UroporphyrinogenIII + 2 S-Adenosyl-L-methionine -> 2 S-Adenosyl-homocysteine + Precorrin 2 + H+  (cytosol_0)
   Genes: unknown gene

8. S-Adenosyl-L-methionine:uroporphyrin-III C-methyltransferase, EC 1.3.1.76
   Precorrin 2 + NAD -> 2 H+ + Sirohydrochlorin + NADH  (cytosol_0)
   Genes: unknown gene

9. S-Adenosyl-L-methionine:uroporphyrin-III C-methyltransferase, EC 4.99.1.4
   Sirohydrochlorin + Fe2+ -> 2 H+ + Siroheme  (cytosol_0)
   Genes: unknown gene

10. ATP:cobinamide Cobeta-adenosyltransferase, EC 2.5.1.17
   ATP + Cobinamide + H+ -> Adenosyl cobinamide + Triphosphate  (cytosol_0)
   Genes: unknown gene

11. Adenosyl cobinamide kinase, EC 2.7.1.156
   Adenosyl cobinamide + ATP -> Adenosyl cobinamide phosphate + H+ + ADP  (cytosol_0)
   Genes: unknown gene

12. Adenosyl cobinamide phosphate guanyltransferase, EC 2.7.7.62
   Adenosyl cobinamide phosphate + GTP -> H+ + Adenosylcobinamide-GDP + PPi  (cytosol_0)
   Genes: unknown gene